Sulfur cycle - Paludihabitans sp. MB14-C6
KEGG pathway palm01320
Organism: Paludihabitans sp. MB14-C6 (Prokaryotes > Bacteria > Clostridia > Paludihabitans)
Genes are placed on KEGG's reference pathway by orthology. The organism may not use every step.
Class: Pathway map

## Reactions
- 3'-Phosphoadenylyl sulfate => Sulfite. Thioredoxin + 3'-Phosphoadenylyl sulfate <=> Thioredoxin disulfide + Sulfite + Adenosine 3',5'-bisphosphate (R02021, EC 1.8.4.8). Catalysed by phosphoadenosine phosphosulfate reductase: RBG61_13090.
- Hydrogen sulfide => L-Cysteine. O-Acetyl-L-serine + Hydrogen sulfide <=> L-Cysteine + Acetate (R00897, EC 2.5.1.47). Catalysed by cysteine synthase: cysK (RBG61_04280).

## Modules complete in this genome
- Cysteine biosynthesis, serine => cysteine (M00021)
